One subsystem of AGORA2 Bacillus thuringiensis HD 789, a genome-scale metabolic model of Bacillus thuringiensis HD 789, version 2.01: 9 reactions and 9 genes.

1. acetyl-CoA C-acyltransferase (butanoyl-CoA) (r), EC 2.3.1.16
   Acetyl-CoA + Butanoyl-CoA <-> 3-Oxohexanoyl-CoA + Coenzyme A  (cytosol)
   Genes: BTF1_RS24730 or (BTF1_RS23200 or BTF1_RS15825 or BTF1_RS18045) or (BTF1_RS15825 or BTF1_RS18045 or BTF1_RS23200)
   MetaNetX MNXR343

2. acetyl-CoA C-acyltransferase (hexanoyl-CoA) (r), EC 2.3.1.16
   Acetyl-CoA + Hexanoyl-CoA (n-C6:0CoA) <-> 3-Oxooctanoyl-CoA + Coenzyme A  (cytosol)
   Genes: BTF1_RS24730 or (BTF1_RS15825 or BTF1_RS18045 or BTF1_RS23200)
   MetaNetX MNXR344

3. acetyl-CoA C-acyltransferase (octanoyl-CoA) (r), EC 2.3.1.16
   Acetyl-CoA + Octanoyl-CoA (n-C8:0CoA) <-> 3-Oxodecanoyl-CoA + Coenzyme A  (cytosol)
   Genes: BTF1_RS24730 or (BTF1_RS23200 or BTF1_RS18045 or BTF1_RS15825)
   MetaNetX MNXR345

4. acetyl-CoA C-acyltransferase (decanoyl-CoA) (r), EC 2.3.1.16
   Acetyl-CoA + Decanoyl-CoA (n-C10:0CoA) <-> 3-Oxododecanoyl-CoA + Coenzyme A  (cytosol)
   Genes: BTF1_RS24730 or (BTF1_RS18045 or BTF1_RS15825 or BTF1_RS23200)
   MetaNetX MNXR346

5. acetyl-CoA C-acyltransferase (dodecanoyl-CoA) (r), EC 2.3.1.16
   Acetyl-CoA + Dodecanoyl-CoA (n-C12:0CoA) <-> 3-Oxotetradecanoyl-CoA + Coenzyme A  (cytosol)
   Genes: BTF1_RS24730 or (BTF1_RS18045 or BTF1_RS15825 or BTF1_RS23200)
   MetaNetX MNXR347

6. acetyl-CoA C-acyltransferase (tetradecanoyl-CoA) (r), EC 2.3.1.16
   Acetyl-CoA + Tetradecanoyl-CoA (n-C14:0CoA) <-> 3-oxopalmitoyl-CoA(4-) + Coenzyme A  (cytosol)
   Genes: BTF1_RS24730 or (BTF1_RS23200 or BTF1_RS18045 or BTF1_RS15825)
   MetaNetX MNXR348

7. Acetyl Coenzyme A Carboxylase, EC 6.4.1.2
   Acetyl-CoA + ATP + Bicarbonate -> ADP + proton + Malonyl-CoA + hydrogenphosphate  (cytosol)
   Genes: BTF1_RS00175 or BTF1_RS00595
   Rhea 11311; KEGG R00742; MetaNetX MNXR95219

8. Malonyl Coenzyme A-Acp Transacylase, EC 2.3.1.85
   acyl carrier protein + Malonyl-CoA <-> Coenzyme A + Malonyl-[acyl-carrier protein]  (cytosol)
   Genes: BTF1_RS17175
   MetaNetX MNXR35619

9. Acetyl Coenzyme A Acp Transacylase, EC 2.3.1.38
   acyl carrier protein + Acetyl-CoA <-> Acetyl-ACP + Coenzyme A  (cytosol)
   Genes: BTF1_RS03645 and BTF1_RS03650
   MetaNetX MNXR35617

Genes: BTF1_RS24730, BTF1_RS23200, BTF1_RS15825, BTF1_RS18045, BTF1_RS00175, BTF1_RS00595, BTF1_RS03645, BTF1_RS03650, BTF1_RS17175

Subsystem: Fatty acid oxidation